# Cardiolipin Biosynthesis CL(16:1(9Z)/18:1(11Z)/18:2(9Z,12Z)/18:1(11Z)) (SMP0069114, PW070127)

Organism: Mus musculus
Category: Metabolite Pathway / Metabolic
Propagated by homology from SMP0027665

## Steps
1. NADH + Dihydroxyacetone phosphate + Hydrogen Ion => NAD + Glycerol 3-phosphate; catalysed by Glycerol-3-phosphate dehydrogenase [NAD(+)], cytoplasmic (Gpd1)
2. Palmitoleyl-CoA + Glycerol 3-phosphate => Coenzyme A + LPA(16:1(9Z)/0:0); catalysed by Glycerol-3-phosphate acyltransferase 1, mitochondrial (Gpam)
3. LPA(16:1(9Z)/0:0) + cis-Vaccenoyl-CoA => Coenzyme A + PA(16:1(9Z)/18:1(11Z)); catalysed by 1-acyl-sn-glycerol-3-phosphate acyltransferase epsilon (Agpat5)
4. Transport: PA(16:1(9Z)/18:1(11Z)) [Mitochondrial Outer Membrane] => PA(16:1(9Z)/18:1(11Z)) [Mitochondrial Inner Membrane]
5. PA(16:1(9Z)/18:1(11Z)) + Cytidine triphosphate => CDP-DG(16:1(9Z)/18:1(11Z)) + Pyrophosphate; catalysed by Phosphatidate cytidylyltransferase 2 (Cds2); EC 2.7.7.41
6. CDP-DG(16:1(9Z)/18:1(11Z)) + Glycerol 3-phosphate => Cytidine monophosphate + PGP(16:1(9Z)/18:1(11Z)); catalysed by CDP-diacylglycerol--glycerol-3-phosphate 3-phosphatidyltransferase, mitochondrial (Pgs1); EC 2.7.8.5
7. Water + PGP(16:1(9Z)/18:1(11Z)) => PG(16:1(9Z)/18:1(11Z)) + Phosphate; catalysed by Phosphatidylglycerophosphatase and protein-tyrosine phosphatase 1 (Ptpmt1)
8. CDP-DG(18:2(9Z,12Z)/18:1(11Z)) + PG(16:1(9Z)/18:1(11Z)) => Cytidine monophosphate + CL(16:1(9Z)/18:1(11Z)/18:2(9Z,12Z)/18:1(11Z)); catalysed by Cardiolipin synthase (CMP-forming) (Crls1)

## Linked pathways
Glycolysis via Dihydroxyacetone phosphate

## Proteins
Glycerol-3-phosphate acyltransferase 1, mitochondrial (Gpam, Q61586); Phosphatidylglycerophosphatase and protein-tyrosine phosphatase 1 (Ptpmt1, Q66GT5); CDP-diacylglycerol--glycerol-3-phosphate 3-phosphatidyltransferase, mitochondrial (Pgs1, Q8BHF7); Phosphatidate cytidylyltransferase 2 (Cds2, Q99L43); 1-acyl-sn-glycerol-3-phosphate acyltransferase epsilon (Agpat5, Q9D1E8); Cardiolipin synthase (CMP-forming) (Crls1, Q80ZM8); Glycerol-3-phosphate dehydrogenase [NAD(+)], cytoplasmic (Gpd1, P13707)

## Metabolites
CDP-DG(16:1(9Z)/18:1(11Z)); CDP-DG(18:2(9Z,12Z)/18:1(11Z)); CL(16:1(9Z)/18:1(11Z)/18:2(9Z,12Z)/18:1(11Z)); Coenzyme A; Cytidine monophosphate; Cytidine triphosphate; Dihydroxyacetone phosphate; Glycerol 3-phosphate; Hydrogen Ion; LPA(16:1(9Z)/0:0); NAD; NADH; PA(16:1(9Z)/18:1(11Z)); PG(16:1(9Z)/18:1(11Z)); PGP(16:1(9Z)/18:1(11Z)); Palmitoleyl-CoA; Phosphate; Pyrophosphate; Water; cis-Vaccenoyl-CoA

## Description
Cardiolipin (CL) is an important component of the inner mitochondrial membrane where it constitutes about 20% of the total lipid composition. It is essential for the optimal function of numerous enzymes that are involved in mitochondrial energy metabolism (Wikipedia). Cardiolipin biosynthesis occurs mainly in the mitochondria, but there also exists an alternative synthesis route for CDP-diacylglycerol that takes place in the endoplasmic reticulum. This second route may supplement this pathway. All membrane-localized enzymes are coloured dark green in the image. First, dihydroxyacetone phosphate (or glycerone phosphate) from glycolysis is used by the cytosolic enzyme glycerol-3-phosphate dehydrogenase [NAD(+)] to synthesize sn-glycerol 3-phosphate. Second, the mitochondrial outer membrane enzyme glycerol-3-phosphate acyltransferase esterifies an acyl-group to the sn-1 position of sn-glycerol 3-phosphate to form 1-acyl-sn-glycerol 3-phosphate (lysophosphatidic acid or LPA). Third, the enzyme 1-acyl-sn-glycerol-3-phosphate acyltransferase converts LPA into phosphatidic acid (PA or 1,2-diacyl-sn-glycerol 3-phosphate) by esterifying an acyl-group to the sn-2 position of the glycerol backbone. PA is then transferred to the inner mitochondrial membrane to continue cardiolipin synthesis. Fourth, magnesium-dependent phosphatidate cytidylyltransferase catalyzes the conversion of PA into CDP-diacylglycerol. Fifth, CDP-diacylglycerol--glycerol-3-phosphate 3-phosphatidyltransferase synthesizes phosphatidylglycerophosphate (PGP). Sixth, phosphatidylglycerophosphatase and protein-tyrosine phosphatase dephosphorylates PGP to form phosphatidylglycerol (PG). Last, cardiolipin synthase catalyzes the synthesis of cardiolipin by transferring a phosphatidyl group from a second CDP-diacylglycerol to PG. It requires a divalent metal cation cofactor.

## References
PMID 22409430